One subsystem of Generated by homology with MetaCyc database (JunGeng/Microbiota-D3), a genome-scale metabolic model of Anaerobutyricum hallii DSM 3353: 7 reactions and 7 genes.

reaction | equation | compartment | EC | gene rule | PMID
butanol dehydrogenase;butyraldehyde reductase | butan-1-ol + NAD+ <-> butan-1-al + NADH + H+ | system | - | KDJ91_RS13825 | -
butanal dehydrogenase | butan-1-al + CoA + NAD(P)+ <-> butanoyl-CoA + NADH-P-OR-NOP + H+ | system | 1.2.1.57 | KDJ91_RS13825 | -
butyryl-CoA dehydrogenase;butanoyl-CoA dehydrogenase | butanoyl-CoA + ETF-Oxidized + H+ <-> crotonyl-CoA + ETF-Reduced | system | 1.3.8.1 | KDJ91_RS05210 or KDJ91_RS14520 | 13130521, 13319294, 13130522, 7601336
crotonyl-CoA hydratase;(S)-3-hydroxybutanoyl-CoA hydratase;crotonase;(S)-3-hydroxybutanoyl-CoA hydro-lyase (crotonoyl-CoA-forming);3-hydroxybutyryl-CoA dehydratase | (S)-3-hydroxybutanoyl-CoA <-> crotonyl-CoA + H2O | system | 4.2.1.150 | KDJ91_RS14530 | -
pyruvate synthase;pyruvate:ferredoxin oxidoreductase;pyruvate ferredoxin oxidoreductase;pyruvate-ferredoxin oxidoreductase | CoA + 2 Oxidized-ferredoxins + pyruvate <-> acetyl-CoA + CO2 + H+ + 2 Reduced-ferredoxins | system | 1.2.7.1 | nifJ | -
acetyl-CoA C-acetyltransferase;acetoacetyl-CoA thiolase;acetyl-CoA acetyltransferase;acetoacetyl-CoA beta-ketothiolase | 2 acetyl-CoA <-> acetoacetyl-CoA + CoA | system | 2.3.1.9 | KDJ91_RS14535 | -
(S)-3-hydroxybutyryl-CoA dehydrogenase;hydroxybutyryl-coA dehydrogenase;(S)-3-hydroxybutanoyl-CoA dehydrogeanse | NAD+ + (S)-3-hydroxybutanoyl-CoA <-> acetoacetyl-CoA + NADH + H+ | system | 1.1.1.35 | KDJ91_RS14525 | -

Genes: KDJ91_RS13825, KDJ91_RS14535, KDJ91_RS05210, KDJ91_RS14520, nifJ, KDJ91_RS14530, KDJ91_RS14525

Subsystem: pyruvate fermentation to butanol I